Cell Envelope Biosynthesis in Sellimonas intestinalis BR72
Subsystem of EMBL GEMs Sellimonas intestinalis BR72, a genome-scale metabolic model of Sellimonas intestinalis BR72. It holds 98 reactions and 31 genes.
The model file names no subsystems; reactions are grouped by the subsystem or pathway that their identifiers have in BiGG, VMH, KEGG or MetaCyc, so a group may be only a fragment of its pathway.

1. 3-oxoacyl-[acyl-carrier-protein] reductase (n-C4:0) (3OAR40), EC 1.1.1.100
   Acetoacetyl-ACP + H+ + NADPH ⇌ (3R)-3-Hydroxyacyl-[acyl-carrier protein] + NADP+  (cytosol)
   Genes: fabG [WP_024733586_1] or ACI3DL_RS06775 [WP_048621873_1]

2. 3-hydroxyacyl-[acyl-carrier-protein] dehydratase (n-C4:0) (3HAD40), EC 4.2.1.58
   (3R)-3-Hydroxyacyl-[acyl-carrier protein] → But-2-enoyl-[acyl-carrier protein] + H2O  (cytosol)
   Genes: fabZ [WP_024733583_1]

3. Enoyl-[acyl-carrier-protein] reductase (NADH) (n-C4:0) (EAR40x), EC 2.3.1.-
   But-2-enoyl-[acyl-carrier protein] + H+ + NADH → Butyryl-ACP (n-C4:0ACP) + NAD+  (cytosol)
   Genes: fabK [WP_024733588_1]

4. 3-oxoacyl-[acyl-carrier-protein] synthase (n-C6:0) (3OAS60), EC 2.3.1.86
   Butyryl-ACP (n-C4:0ACP) + H+ + Malonyl-[acyl-carrier protein] → 3-Oxohexanoyl-[acyl-carrier protein] + Acyl carrier protein + CO2  (cytosol)
   Genes: fabF [WP_024733585_1] or ACI3DL_RS11850 [WP_053769478_1]

5. 3-oxoacyl-[acyl-carrier-protein] reductase (n-C6:0) (3OAR60), EC 2.3.1.86
   3-Oxohexanoyl-[acyl-carrier protein] + H+ + NADPH ⇌ (R)-3-Hydroxyhexanoyl-[acyl-carrier protein] + NADP+  (cytosol)
   Genes: fabG [WP_024733586_1] or ACI3DL_RS06775 [WP_048621873_1]

6. 3-hydroxyacyl-[acyl-carrier-protein] dehydratase (n-C6:0) (3HAD60), EC 4.2.1.59
   (R)-3-Hydroxyhexanoyl-[acyl-carrier protein] → H2O + Trans-Hex-2-enoyl-[acyl-carrier protein]  (cytosol)
   Genes: fabZ [WP_024733583_1]

7. Enoyl-[acyl-carrier-protein] reductase (NADH) (n-C6:0) (EAR60x), EC 2.3.1.-
   H+ + NADH + Trans-Hex-2-enoyl-[acyl-carrier protein] → Hexanoyl-ACP (n-C6:0ACP) + NAD+  (cytosol)
   Genes: fabK [WP_024733588_1]

8. 3-oxoacyl-[acyl-carrier-protein] synthase (n-C8:0) (3OAS80), EC 2.3.1.86
   H+ + Hexanoyl-ACP (n-C6:0ACP) + Malonyl-[acyl-carrier protein] → 3-Oxooctanoyl-[acyl-carrier protein] + Acyl carrier protein + CO2  (cytosol)
   Genes: fabF [WP_024733585_1] or ACI3DL_RS11850 [WP_053769478_1]

9. 3-oxoacyl-[acyl-carrier-protein] reductase (n-C8:0) (3OAR80), EC 2.3.1.86
   3-Oxooctanoyl-[acyl-carrier protein] + H+ + NADPH ⇌ (R)-3-Hydroxyoctanoyl-[acyl-carrier protein] + NADP+  (cytosol)
   Genes: fabG [WP_024733586_1] or ACI3DL_RS06775 [WP_048621873_1]

10. 3-hydroxyacyl-[acyl-carrier-protein] dehydratase (n-C8:0) (3HAD80), EC 4.2.1.59
   (R)-3-Hydroxyoctanoyl-[acyl-carrier protein] → H2O + Trans-Oct-2-enoyl-[acyl-carrier protein]  (cytosol)
   Genes: fabZ [WP_024733583_1]

11. Enoyl-[acyl-carrier-protein] reductase (NADH) (n-C8:0) (EAR80x), EC 2.3.1.-
   H+ + NADH + Trans-Oct-2-enoyl-[acyl-carrier protein] → NAD+ + Octanoyl-ACP (n-C8:0ACP)  (cytosol)
   Genes: fabK [WP_024733588_1]

12. 3-oxoacyl-[acyl-carrier-protein] synthase (n-C10:0) (3OAS100), EC 2.3.1.86
   H+ + Malonyl-[acyl-carrier protein] + Octanoyl-ACP (n-C8:0ACP) → 3-Oxodecanoyl-[acyl-carrier protein] + Acyl carrier protein + CO2  (cytosol)
   Genes: fabF [WP_024733585_1] or ACI3DL_RS11850 [WP_053769478_1]

13. 3-oxoacyl-[acyl-carrier-protein] reductase (n-C10:0) (3OAR100), EC 2.3.1.86
   3-Oxodecanoyl-[acyl-carrier protein] + H+ + NADPH ⇌ (R)-3-Hydroxydecanoyl-[acyl-carrier protein] + NADP+  (cytosol)
   Genes: fabG [WP_024733586_1] or ACI3DL_RS06775 [WP_048621873_1]

14. 3-hydroxyacyl-[acyl-carrier-protein] dehydratase (n-C10:0) (3HAD100), EC 4.2.1.59
   (R)-3-Hydroxydecanoyl-[acyl-carrier protein] → H2O + Trans-Dec-2-enoyl-[acyl-carrier protein]  (cytosol)
   Genes: fabZ [WP_024733583_1]

15. Enoyl-[acyl-carrier-protein] reductase (NADH) (n-C10:0) (EAR100x), EC 2.3.1.-
   H+ + NADH + Trans-Dec-2-enoyl-[acyl-carrier protein] → Decanoyl-ACP (n-C10:0ACP) + NAD+  (cytosol)
   Genes: fabK [WP_024733588_1]

16. 3-oxoacyl-[acyl-carrier-protein] synthase (n-C12:0) (3OAS120), EC 2.3.1.86
   Decanoyl-ACP (n-C10:0ACP) + H+ + Malonyl-[acyl-carrier protein] → 3-Oxododecanoyl-[acyl-carrier protein] + Acyl carrier protein + CO2  (cytosol)
   Genes: fabF [WP_024733585_1] or ACI3DL_RS11850 [WP_053769478_1]

17. 3-oxoacyl-[acyl-carrier-protein] reductase (n-C12:0) (3OAR120), EC 2.3.1.86
   3-Oxododecanoyl-[acyl-carrier protein] + H+ + NADPH ⇌ (R)-3-Hydroxydodecanoyl-[acyl-carrier protein] + NADP+  (cytosol)
   Genes: fabG [WP_024733586_1] or ACI3DL_RS06775 [WP_048621873_1]

18. 3-hydroxyacyl-[acyl-carrier-protein] dehydratase (n-C12:0) (3HAD120), EC 4.2.1.59
   (R)-3-Hydroxydodecanoyl-[acyl-carrier protein] → H2O + Trans-Dodec-2-enoyl-[acyl-carrier protein]  (cytosol)
   Genes: fabZ [WP_024733583_1]

19. Enoyl-[acyl-carrier-protein] reductase (NADH) (n-C12:0) (EAR120x), EC 2.3.1.-
   H+ + NADH + Trans-Dodec-2-enoyl-[acyl-carrier protein] → Dodecanoyl-ACP (n-C12:0ACP) + NAD+  (cytosol)
   Genes: fabK [WP_024733588_1]

20. 3-oxoacyl-[acyl-carrier-protein] synthase (n-C14:0) (3OAS140), EC 2.3.1.86
   Dodecanoyl-ACP (n-C12:0ACP) + H+ + Malonyl-[acyl-carrier protein] → 3-Oxotetradecanoyl-[acyl-carrier protein] + Acyl carrier protein + CO2  (cytosol)
   Genes: fabF [WP_024733585_1] or ACI3DL_RS11850 [WP_053769478_1]

21. 3-oxoacyl-[acyl-carrier-protein] reductase (n-C14:0) (3OAR140), EC 2.3.1.86
   3-Oxotetradecanoyl-[acyl-carrier protein] + H+ + NADPH ⇌ (R)-3-Hydroxytetradecanoyl-[acyl-carrier protein] + NADP+  (cytosol)
   Genes: fabG [WP_024733586_1] or ACI3DL_RS06775 [WP_048621873_1]

22. 3-hydroxyacyl-[acyl-carrier-protein] dehydratase (n-C14:0) (3HAD140), EC 4.2.1.59
   (R)-3-Hydroxytetradecanoyl-[acyl-carrier protein] → H2O + Trans-Tetradec-2-enoyl-[acyl-carrier protein]  (cytosol)
   Genes: fabZ [WP_024733583_1]

23. Enoyl-[acyl-carrier-protein] reductase (NADH) (n-C14:0) (EAR140x), EC 2.3.1.-
   H+ + NADH + Trans-Tetradec-2-enoyl-[acyl-carrier protein] → Myristoyl-ACP (n-C14:0ACP) + NAD+  (cytosol)
   Genes: fabK [WP_024733588_1]

24. 3-oxoacyl-[acyl-carrier-protein] synthase (n-C16:0) (3OAS160), EC 2.3.1.86
   H+ + Malonyl-[acyl-carrier protein] + Myristoyl-ACP (n-C14:0ACP) → 3-Oxohexadecanoyl-[acyl-carrier protein] + Acyl carrier protein + CO2  (cytosol)
   Genes: fabF [WP_024733585_1] or ACI3DL_RS11850 [WP_053769478_1]

25. 3-oxoacyl-[acyl-carrier-protein] reductase (n-C16:0) (3OAR160), EC 2.3.1.86
   3-Oxohexadecanoyl-[acyl-carrier protein] + H+ + NADPH ⇌ R-3-hydroxypalmitoyl-[acyl-carrier protein] + NADP+  (cytosol)
   Genes: fabG [WP_024733586_1] or ACI3DL_RS06775 [WP_048621873_1]

26. 3-hydroxyacyl-[acyl-carrier-protein] dehydratase (n-C16:0) (3HAD160), EC 4.2.1.59
   R-3-hydroxypalmitoyl-[acyl-carrier protein] → H2O + Trans-Hexadec-2-enoyl-[acyl-carrier protein]  (cytosol)
   Genes: fabZ [WP_024733583_1]

27. Enoyl-[acyl-carrier-protein] reductase (NADH) (n-C16:0) (EAR160x), EC 1.3.1.9
   H+ + NADH + Trans-Hexadec-2-enoyl-[acyl-carrier protein] → NAD+ + Palmitoyl-ACP (n-C16:0ACP)  (cytosol)
   Genes: fabK [WP_024733588_1]

28. 3-oxoacyl-[acyl-carrier-protein] synthase (n-C18:0) (3OAS180), EC 2.3.1.41
   H+ + Malonyl-[acyl-carrier protein] + Palmitoyl-ACP (n-C16:0ACP) → 3-Oxooctadecanoyl-[acyl-carrier protein] + Acyl carrier protein + CO2  (cytosol)
   Genes: fabF [WP_024733585_1] or ACI3DL_RS11850 [WP_053769478_1]

29. 3-oxoacyl-[acyl-carrier-protein] reductase (n-C18:0) (3OAR180), EC 1.1.1.100
   3-Oxooctadecanoyl-[acyl-carrier protein] + H+ + NADPH ⇌ (R)-3-Hydroxyoctadecanoyl-[acyl-carrier protein] + NADP+  (cytosol)
   Genes: fabG [WP_024733586_1] or ACI3DL_RS06775 [WP_048621873_1]

30. 3-hydroxyacyl-[acyl-carrier-protein] dehydratase (n-C18:0) (3HAD180), EC 4.2.1.61
   (R)-3-Hydroxyoctadecanoyl-[acyl-carrier protein] → H2O + Trans-octadec-2-enoyl-[acyl-carrier protein]  (cytosol)
   Genes: fabZ [WP_024733583_1]

31. Enoyl-[acyl-carrier-protein] reductase (NADH) (n-C18:0) (EAR180x), EC 1.3.1.9
   H+ + NADH + Trans-octadec-2-enoyl-[acyl-carrier protein] → NAD+ + Octadecanoyl-ACP (n-C18:0ACP)  (cytosol)
   Genes: fabK [WP_024733588_1]

32. Acyl-[acyl-carrier-protein] synthetase (n-C14:0) (AACPS1), EC 6.2.1.20
   Acyl carrier protein + ATP + Tetradecanoate (n-C14:0) → AMP + Myristoyl-ACP (n-C14:0ACP) + Diphosphate  (cytosol)

33. Acyl-[acyl-carrier-protein] synthetase  (n-C14:1) (AACPS2), EC 6.2.1.20
   Acyl carrier protein + ATP + Tetradecenoate (n-C14:1) → AMP + Diphosphate + Cis-tetradec-7-enoyl-[acyl-carrier protein] (n-C14:1)  (cytosol)

34. 3-oxoacyl-[acyl-carrier-protein] synthase (n-C16:1) (3OAS161), EC 2.3.1.41
   H+ + Malonyl-[acyl-carrier protein] + Cis-tetradec-7-enoyl-[acyl-carrier protein] (n-C14:1) → 3-oxo-cis-palm-9-eoyl-[acyl-carrier protein] + Acyl carrier protein + CO2  (cytosol)
   Genes: fabF [WP_024733585_1] or ACI3DL_RS11850 [WP_053769478_1]

35. 3-oxoacyl-[acyl-carrier-protein] reductase (n-C16:1) (3OAR161), EC 1.1.1.100
   3-oxo-cis-palm-9-eoyl-[acyl-carrier protein] + H+ + NADPH → (R)-3-hydroxy-cis-palm-9-eoyl-[acyl-carrier protein] + NADP+  (cytosol)
   Genes: fabG [WP_024733586_1] or ACI3DL_RS06775 [WP_048621873_1]

36. 3-hydroxyacyl-[acyl-carrier-protein] dehydratase (n-C16:1) (3HAD161), EC 4.2.1.61
   (R)-3-hydroxy-cis-palm-9-eoyl-[acyl-carrier protein] → H2O + Trans-3-cis-9-palmitoleoyl-[acyl-carrier protein]  (cytosol)
   Genes: fabZ [WP_024733583_1]

37. Enoyl-[acyl-carrier-protein] reductase (NADH) (n-C16:1) (EAR161x), EC 1.3.1.9
   H+ + NADH + Trans-3-cis-9-palmitoleoyl-[acyl-carrier protein] → Cis-hexadec-9-enoyl-[acyl-carrier protein] (n-C16:1) + NAD+  (cytosol)
   Genes: fabK [WP_024733588_1]

38. 3-oxoacyl-[acyl-carrier-protein] synthase (n-C18:1) (3OAS181), EC 2.3.1.179
   H+ + Cis-hexadec-9-enoyl-[acyl-carrier protein] (n-C16:1) + Malonyl-[acyl-carrier protein] → 3-oxo-cis-vacc-11-enoyl-[acyl-carrier protein] + Acyl carrier protein + CO2  (cytosol)
   Genes: fabF [WP_024733585_1] or ACI3DL_RS11850 [WP_053769478_1]

39. 3-oxoacyl-[acyl-carrier-protein] reductase (n-C18:1) (3OAR181), EC 1.1.1.100
   3-oxo-cis-vacc-11-enoyl-[acyl-carrier protein] + H+ + NADPH → (R)-3-hydroxy-cis-vacc-11-enoyl-[acyl-carrier protein] + NADP+  (cytosol)
   Genes: fabG [WP_024733586_1] or ACI3DL_RS06775 [WP_048621873_1]

40. 3-hydroxyacyl-[acyl-carrier-protein] dehydratase (n-C18:1) (3HAD181), EC 4.2.1.61
   (R)-3-hydroxy-cis-vacc-11-enoyl-[acyl-carrier protein] → H2O + Trans-3-cis-11-vacceoyl-[acyl-carrier protein]  (cytosol)
   Genes: fabZ [WP_024733583_1]

41. Enoyl-[acyl-carrier-protein] reductase (NADH) (n-C18:1) (EAR181x), EC 1.3.1.9
   H+ + NADH + Trans-3-cis-11-vacceoyl-[acyl-carrier protein] → NAD+ + Cis-octadec-11-enoyl-[acyl-carrier protein] (n-C18:1)  (cytosol)
   Genes: fabK [WP_024733588_1]

42. Acyl-[acyl-carrier-protein] synthetase  (n-C16:0) (AACPS3), EC 6.2.1.20
   Acyl carrier protein + ATP + Hexadecanoate (n-C16:0) → AMP + Palmitoyl-ACP (n-C16:0ACP) + Diphosphate  (cytosol)

43. Acyl-[acyl-carrier-protein] synthetase  (n-C16:1) (AACPS4)
   Acyl carrier protein + ATP + Hexadecenoate (n-C16:1) → AMP + Cis-hexadec-9-enoyl-[acyl-carrier protein] (n-C16:1) + Diphosphate  (cytosol)

44. Acyl-[acyl-carrier-protein] synthetase  (n-C18:1) (AACPS5)
   Acyl carrier protein + ATP + Octadecenoate (n-C18:1) → AMP + Cis-octadec-11-enoyl-[acyl-carrier protein] (n-C18:1) + Diphosphate  (cytosol)

45. Acyl-[acyl-carrier-protein] synthetase  (n-C18:0) (AACPS6), EC 6.2.1.20
   Acyl carrier protein + ATP + Octadecanoate (n-C18:0) → AMP + Octadecanoyl-ACP (n-C18:0ACP) + Diphosphate  (cytosol)

46. Acyl-[acyl-carrier-protein] synthetase  (n-C12:0) (AACPS7), EC 6.2.1.
   Acyl carrier protein + ATP + Dodecanoate (n-C12:0) → AMP + Dodecanoyl-ACP (n-C12:0ACP) + Diphosphate  (cytosol)

47. Trans-2-decenoyl-ACP isomerase (T2DECAI)
   Trans-Dec-2-enoyl-[acyl-carrier protein] ⇌ Cis-dec-3-enoyl-[acyl-carrier protein] (n-C10:1)  (cytosol)

48. 3-oxoacyl-[acyl-carrier-protein] synthase (n-C12:1) (3OAS121), EC 2.3.1.41
   Cis-dec-3-enoyl-[acyl-carrier protein] (n-C10:1) + H+ + Malonyl-[acyl-carrier protein] → 3-oxo-cis-dodec-5-enoyl-[acyl-carrier protein] + Acyl carrier protein + CO2  (cytosol)
   Genes: fabF [WP_024733585_1] or ACI3DL_RS11850 [WP_053769478_1]

49. 3-oxoacyl-[acyl-carrier-protein] reductase (n-C12:1) (3OAR121), EC 1.1.1.100
   3-oxo-cis-dodec-5-enoyl-[acyl-carrier protein] + H+ + NADPH → (R)-3-hydroxy-cis-dodec-5-enoyl-[acyl-carrier protein] + NADP+  (cytosol)
   Genes: fabG [WP_024733586_1] or ACI3DL_RS06775 [WP_048621873_1]

50. 3-hydroxyacyl-[acyl-carrier-protein] dehydratase (n-C12:1) (3HAD121), EC 4.2.1.61
   (R)-3-hydroxy-cis-dodec-5-enoyl-[acyl-carrier protein] → H2O + Trans-3-cis-5-dodecenoyl-[acyl-carrier protein]  (cytosol)
   Genes: fabZ [WP_024733583_1]

51. Enoyl-[acyl-carrier-protein] reductase (NADH) (n-C12:1) (EAR121x), EC 1.3.1.9
   H+ + NADH + Trans-3-cis-5-dodecenoyl-[acyl-carrier protein] → Cis-dodec-5-enoyl-[acyl-carrier protein] (n-C12:1) + NAD+  (cytosol)
   Genes: fabK [WP_024733588_1]

52. 3-oxoacyl-[acyl-carrier-protein] synthase (n-C14:1) (3OAS141), EC 2.3.1.41
   Cis-dodec-5-enoyl-[acyl-carrier protein] (n-C12:1) + H+ + Malonyl-[acyl-carrier protein] → 3-oxo-cis-myristol-7-eoyl-[acyl-carrier protein] + Acyl carrier protein + CO2  (cytosol)
   Genes: fabF [WP_024733585_1] or ACI3DL_RS11850 [WP_053769478_1]

53. 3-oxoacyl-[acyl-carrier-protein] reductase (n-C14:1) (3OAR141), EC 1.1.1.100
   3-oxo-cis-myristol-7-eoyl-[acyl-carrier protein] + H+ + NADPH → (R)-3-hydroxy-cis-myristol-7-eoyl-[acyl-carrier protein] + NADP+  (cytosol)
   Genes: fabG [WP_024733586_1] or ACI3DL_RS06775 [WP_048621873_1]

54. 3-hydroxyacyl-[acyl-carrier-protein] dehydratase (n-C14:1) (3HAD141), EC 4.2.1.61
   (R)-3-hydroxy-cis-myristol-7-eoyl-[acyl-carrier protein] → H2O + Trans-3-cis-7-myristoleoyl-[acyl-carrier protein]  (cytosol)
   Genes: fabZ [WP_024733583_1]

55. Enoyl-[acyl-carrier-protein] reductase (NADH) (n-C14:1) (EAR141x), EC 1.3.1.9
   H+ + NADH + Trans-3-cis-7-myristoleoyl-[acyl-carrier protein] → NAD+ + Cis-tetradec-7-enoyl-[acyl-carrier protein] (n-C14:1)  (cytosol)
   Genes: fabK [WP_024733588_1]

56. Fatty-acyl-ACP hydrolase (FA80ACPHi), EC 3.1.2.21
   H2O + Octanoyl-ACP (n-C8:0ACP) → Acyl carrier protein + H+ + Octanoate (n-C8:0)  (cytosol)

57. D-alanine-D-alanine ligase (reversible) (ALAALAr), EC 6.3.2.4
   2 D-Alanine + ATP ⇌ ADP + D-Alanyl-D-alanine + H+ + Phosphate  (cytosol)
   Genes: ACI3DL_RS12270 [WP_024733655_1]

58. UDP-N-acetylmuramoyl-L-alanyl-D-glutamyl-meso-2,6-diaminopimeloyl-D-alanyl-D-alanine synthetase (UGMDDS), EC 6.3.2.10
   D-Alanyl-D-alanine + ATP + UDP-N-acetylmuramoyl-L-alanyl-D-gamma-glutamyl-meso-2,6-diaminopimelate → ADP + H+ + Phosphate + UDP-N-acetylmuramoyl-L-alanyl-D-glutamyl-meso-2,6-diaminopimeloyl-D-alanyl-D-alanine  (cytosol)
   Genes: ACI3DL_RS12275 [WP_053769460_1]

59. Phospho-N-acetylmuramoyl-pentapeptide-transferase (meso-2,6-diaminopimelate) (PAPPT3), EC 2.7.8.13
   Undecaprenyl phosphate + UDP-N-acetylmuramoyl-L-alanyl-D-glutamyl-meso-2,6-diaminopimeloyl-D-alanyl-D-alanine → Undecaprenyl-diphospho-N-acetylmuramoyl-L-alanyl-D-glutamyl-meso-2,6-diaminopimeloyl-D-alanyl-D-alanine + UMP  (cytosol)
   Genes: mraY [WP_024732980_1]

60. UDP-N-acetylglucosamine-N-acetylmuramyl-(pentapeptide)pyrophosphoryl-undecaprenol N-acetylglucosamine transferase (UAGPT3), EC 2.4.1.227
   UDP-N-acetyl-D-glucosamine + Undecaprenyl-diphospho-N-acetylmuramoyl-L-alanyl-D-glutamyl-meso-2,6-diaminopimeloyl-D-alanyl-D-alanine → H+ + Undecaprenyl-diphospho-N-acetylmuramoyl-(N-acetylglucosamine)-L-ala-D-glu-meso-2,6-diaminopimeloyl-D-ala-D-ala + UDP  (cytosol)
   Genes: ACI3DL_RS13855 [WP_024733851_1]

61. PBP substrate translocator (UAAGMDt)
   Undecaprenyl-diphospho-N-acetylmuramoyl-(N-acetylglucosamine)-L-ala-D-glu-meso-2,6-diaminopimeloyl-D-ala-D-ala [cytosol] ⇌ Undecaprenyl-diphospho-N-acetylmuramoyl-(N-acetylglucosamine)-L-ala-D-glu-meso-2,6-diaminopimeloyl-D-ala-D-ala [extracellular space]

62. Ethanolamine ammonia-lyase (ETHAAL), EC 4.3.1.7
   Ethanolamine → Acetaldehyde + Ammonium  (cytosol)

63. Fatty-acid-CoA thioesterase (tetradecanoate) (FACOAE140), EC 3.1.2.2
   H2O + Tetradecanoyl-CoA (n-C14:0CoA) → CoA + H+ + Tetradecanoate (n-C14:0)  (cytosol)
   Genes: WP_082136466.1

64. Fatty-acid-CoA thioesterase (hexadecanoate) (FACOAE160), EC 3.1.2.22
   H2O + Palmitoyl-CoA (n-C16:0CoA) → CoA + H+ + Hexadecanoate (n-C16:0)  (cytosol)
   Genes: WP_082136466.1

65. Fatty-acid-CoA thioesterase (octadecenoate) (FACOAE181)
   H2O + Octadecenoyl-CoA (n-C18:1CoA) → CoA + H+ + Octadecenoate (n-C18:1)  (cytosol)

66. Fatty-acid-CoA ligase (tetradecenoate transport via vectoral Co-A coupling) (FACOAL141t2pp)
   ATP [cytosol] + CoA [cytosol] + H+ [periplasm] + Tetradecenoate (n-C14:1) [periplasm] → AMP [cytosol] + H+ [cytosol] + Diphosphate [cytosol] + Tetradecenoyl-CoA (n-C14:1CoA) [cytosol]

67. Fatty-acid-CoA thioesterase (tetradecenoate) (FACOAE141)
   H2O + Tetradecenoyl-CoA (n-C14:1CoA) → CoA + H+ + Tetradecenoate (n-C14:1)  (cytosol)

68. Fatty-acid-CoA ligase (hexadecenoate transport via vectoral Co-A coupling) (FACOAL161t2pp)
   ATP [cytosol] + CoA [cytosol] + H+ [periplasm] + Hexadecenoate (n-C16:1) [periplasm] → AMP [cytosol] + H+ [cytosol] + Hexadecenoyl-CoA (n-C16:1CoA) [cytosol] + Diphosphate [cytosol]

69. Fatty-acid-CoA thioesterase (hexadecenoate) (FACOAE161)
   H2O + Hexadecenoyl-CoA (n-C16:1CoA) → CoA + H+ + Hexadecenoate (n-C16:1)  (cytosol)
   Genes: WP_082136466.1

70. Glucosamine-1-phosphate N-acetyltransferase (G1PACT), EC 2.3.1.157
   Acetyl-CoA + D-Glucosamine 1-phosphate → N-Acetyl-D-glucosamine 1-phosphate + CoA + H+  (cytosol)
   Genes: ACI3DL_RS04980 [WP_053769966_1]

71. UDP-N-acetylglucosamine diphosphorylase (UAGDP), EC 2.7.7.23
   N-Acetyl-D-glucosamine 1-phosphate + H+ + UTP → Diphosphate + UDP-N-acetyl-D-glucosamine  (cytosol)
   Genes: ACI3DL_RS04980 [WP_053769966_1]

72. UDP-N-acetylglucosamine 1-carboxyvinyltransferase (UAGCVT), EC 2.5.1.7
   Phosphoenolpyruvate + UDP-N-acetyl-D-glucosamine → Phosphate + UDP-N-acetyl-3-O-(1-carboxyvinyl)-D-glucosamine  (cytosol)
   Genes: ACI3DL_RS00295 [WP_024731563_1]

73. UDP-N-acetylenolpyruvoylglucosamine reductase (UAPGR), EC 1.3.1.98
   H+ + NADPH + UDP-N-acetyl-3-O-(1-carboxyvinyl)-D-glucosamine → NADP+ + UDP-N-acetylmuramate  (cytosol)
   Genes: murB [WP_024733622_1]

74. UDP-N-acetylmuramoyl-L-alanine synthetase (UAMAS), EC 6.3.2.8
   L-Alanine + ATP + UDP-N-acetylmuramate → ADP + H+ + Phosphate + UDP-N-acetylmuramoyl-L-alanine  (cytosol)
   Genes: murC [WP_024734051_1]

75. UDP-N-acetylmuramoyl-L-alanyl-D-glutamate synthetase (UAMAGS), EC 6.3.2.9
   ATP + D-Glutamate + UDP-N-acetylmuramoyl-L-alanine → ADP + H+ + Phosphate + UDP-N-acetylmuramoyl-L-alanyl-D-glutamate  (cytosol)
   Genes: murD [WP_053768794_1]

76. UDP-N-acetylmuramoyl-L-alanyl-D-glutamyl-meso-2,6-diaminopimelate synthetase (UAAGDS), EC 6.3.2.13
   Meso-2,6-Diaminoheptanedioate + ATP + UDP-N-acetylmuramoyl-L-alanyl-D-glutamate → ADP + H+ + Phosphate + UDP-N-acetylmuramoyl-L-alanyl-D-gamma-glutamyl-meso-2,6-diaminopimelate  (cytosol)
   Genes: WP_082350024.1

77. Alpha-D-glucose cytidylyltransferase (G1PCTYT), EC 2.7.7.33
   CTP + D-Glucose 1-phosphate + H+ ⇌ Diphosphate + CDP-glucose  (cytosol)

78. CDP glucose 4 6 dehydratase (CDPGLC46DH), EC 4.2.1.45
   CDP-glucose → H2O + CDP-4-dehydro-6-deoxy-D-glucose  (cytosol)

79. CDP 4 dehydro 6 deoxyglucose reductase (CDP4D6DGLCRx)
   H+ + NADH + CDP-4-dehydro-6-deoxy-D-glucose → H2O + NAD+ + CDP-4-dehydro-3-6-dideoxy-D-glucose  (cytosol)

80. CDP abequose synthase (CDPABEQS)
   H+ + NADH + CDP-4-dehydro-3-6-dideoxy-D-glucose → NAD+ + CDP-abequose  (cytosol)

81. Glucose-1-phosphate thymidylyltransferase (G1PTT), EC 2.7.7.24
   DTTP + D-Glucose 1-phosphate + H+ → DTDPglucose + Diphosphate  (cytosol)
   Genes: rfbA [WP_024732322_1]

82. DTDPglucose 4,6-dehydratase (TDPGDH), EC 4.2.1.46
   DTDPglucose → DTDP-4-dehydro-6-deoxy-D-glucose + H2O  (cytosol)
   Genes: rfbB [WP_024732321_1]

83. DTDP-4-dehydrorhamnose 3,5-epimerase (TDPDRE), EC 5.1.3.13
   DTDP-4-dehydro-6-deoxy-D-glucose → DTDP-4-dehydro-6-deoxy-L-mannose  (cytosol)
   Genes: rfbC [WP_024732319_1]

84. DTDP-4-dehydrorhamnose reductase (TDPDRR), EC 1.1.1.133
   DTDP-4-dehydro-6-deoxy-L-mannose + H+ + NADPH → DTDP-L-rhamnose + NADP+  (cytosol)
   Genes: rfbD [WP_024732320_1] or rfbD [WP_024732574_1] or WP_082350036.1

85. UTP-glucose-1-phosphate uridylyltransferase (irreversible) (GALUi), EC 2.7.7.9
   D-Glucose 1-phosphate + H+ + UTP → Diphosphate + UDPglucose  (cytosol)

86. UDPglucose 6-dehydrogenase (UDPGD), EC 1.1.1.22
   H2O + 2 NAD+ + UDPglucose → 3 H+ + 2 NADH + UDP-D-glucuronate  (cytosol)
   Genes: ACI3DL_RS11110 [WP_053769277_1] or ACI3DL_RS02750 [WP_053769547_1]

87. Glutamine-fructose-6-phosphate transaminase (GF6PTA), EC 2.6.1.16
   D-Fructose 6-phosphate + L-Glutamine → D-Glucosamine 6-phosphate + L-Glutamate  (cytosol)
   Genes: glmS [WP_024732995_1]

88. Phosphoglucosamine mutase (PGAMT), EC 5.4.2.10
   D-Glucosamine 1-phosphate ⇌ D-Glucosamine 6-phosphate  (cytosol)
   Genes: glmM [WP_024733395_1]

89. Glutamate racemase (GLUR), EC 5.1.1.3
   D-Glutamate ⇌ L-Glutamate  (cytosol)
   Genes: murI [WP_024733632_1]

90. Mannose-1-phosphate guanylyltransferase (GDP) (MAN1PT2), EC 2.7.7.22
   GDP + H+ + D-Mannose 1-phosphate → GDP-D-mannose + Phosphate  (cytosol)

91. Murein D,D-carboxypeptidase (murein5px4p) (periplasm) (MDDCP1ex), EC 3.4.16.4
   H2O + Two disacharide linked murein units, pentapeptide crosslinked tetrapeptide (A2pm->D-ala) (middle of chain) → D-Alanine + Two disacharide linked murein units, tetrapeptide corsslinked tetrapeptide (A2pm->D-ala) (middle of chain)  (extracellular space)
   Genes: ACI3DL_RS14080 [WP_024733905_1] or WP_051411858.1

92. Murein D,D-carboxypeptidase (murein5px4px4p) (periplasm) (MDDCP2ex), EC 3.4.16.4
   H2O + Three disacharide linked murein units (pentapeptide crosslinked tetrapeptide (A2pm->D-ala) tetrapeptide corsslinked tetrapeptide (A2pm->D-ala)) (middle of chain) → D-Alanine + Three disacharide linked murein units (tetrapeptide crosslinked tetrapeptide (A2pm->D-ala) & tetrapeptide corsslinked tetrapeptide (A2pm->D-ala)) (middle of chain)  (extracellular space)
   Genes: ACI3DL_RS14080 [WP_024733905_1] or WP_051411858.1

93. Murein D,D-carboxypeptidase (murein5p5p) (periplasm) (MDDCP3ex), EC 3.4.16.4
   H2O + Two linked disacharide pentapeptide murein units (uncrosslinked, middle of chain) → D-Alanine + Two linked disacharide pentapeptide and tetrapeptide murein units (uncrosslinked, middle of chain)  (extracellular space)
   Genes: ACI3DL_RS14080 [WP_024733905_1] or WP_051411858.1

94. Murein D,D-carboxypeptidase (murein5p4p) (periplasm) (MDDCP4ex), EC 3.4.16.4
   H2O + Two linked disacharide pentapeptide and tetrapeptide murein units (uncrosslinked, middle of chain) → D-Alanine + Two linked disacharide tetrapeptide murein units (uncrosslinked, middle of chain)  (extracellular space)
   Genes: ACI3DL_RS14080 [WP_024733905_1] or WP_051411858.1

95. Murein D,D-carboxypeptidase (murein5p3p) (periplasm) (MDDCP5ex), EC 3.4.16.4
   H2O + Two linked disacharide pentapeptide and tripeptide murein units (uncrosslinked, middle of chain) → D-Alanine + Two linked disacharide tetrapeptide and tripeptide murein units (uncrosslinked, middle of chain)  (extracellular space)
   Genes: ACI3DL_RS14080 [WP_024733905_1] or WP_051411858.1

96. O-antigen Acetyl-Transferase (OACT)
   Acetyl-CoA + Undecaprenyl diphosphate galactose-rhamnose-mannose-abequose → CoA + Undecaprenyl diphosphate galactose-rhamnose-mannose-abequose-acetyl  (cytosol)

97. Undecaprenyl-diphosphatase (UDCPDP)
   H2O + Undecaprenyl diphosphate → H+ + Phosphate + Undecaprenyl phosphate  (cytosol)
   Genes: ACI3DL_RS02135 [WP_024731889_1] or ACI3DL_RS13460 [WP_024733784_1]

98. Undecaprenyl-diphosphatase (periplasm) (UDCPDPex)
   H2O + Undecaprenyl diphosphate → H+ + Phosphate + Undecaprenyl phosphate  (extracellular space)
   Genes: ACI3DL_RS02135 [WP_024731889_1]